Clostridium saccharobutylicum (jmcamza/biotech-strains-gems): Pentose phosphate pathway
Organism: Clostridium saccharobutylicum
11 reactions and 17 genes.
The model file names no subsystems; reactions are grouped by the subsystem or pathway that their identifiers have in BiGG, VMH, KEGG or MetaCyc, so a group may be only a fragment of its pathway.

- 2-Dehydro-3-deoxy-D-gluconate 6-phosphate -> Glyceraldehyde 3-phosphate + Pyruvate in the cytosol. 2-dehydro-3-deoxy-phosphogluconate aldolase (EC 4.1.2.55), encoded by WP_022745893.1.
- Glyceraldehyde 3-phosphate + Sedoheptulose 7-phosphate <-> D-Erythrose 4-phosphate + D-Fructose 6-phosphate in the cytosol. Transaldolase (EC 2.2.1.2), encoded by WP_022748830.1.
- Sedoheptulose 1,7-bisphosphate <-> Dihydroxyacetone phosphate + D-Erythrose 4-phosphate in the cytosol. Sedoheptulose 1,7-bisphosphate D-glyceraldehyde-3-phosphate-lyase (EC 4.1.2.13), encoded by WP_022744496.1.
- D-Erythrose 4-phosphate + D-Xylulose 5-phosphate <-> D-Fructose 6-phosphate + Glyceraldehyde 3-phosphate in the cytosol. Transketolase (EC 2.2.1.1), encoded by WP_022744060.1 or WP_022747402.1 or (WP_022748833.1 and WP_022748836.1) or (WP_022750496.1 and WP_022750500.1).
- Alpha-D-Ribose 5-phosphate + D-Xylulose 5-phosphate <-> Glyceraldehyde 3-phosphate + Sedoheptulose 7-phosphate in the cytosol. Transketolase (EC 2.2.1.1), encoded by WP_022744060.1 or WP_022747402.1 or (WP_022748833.1 and WP_022748836.1) or (WP_022750496.1 and WP_022750500.1).
- ATP + Sedoheptulose 7-phosphate -> ADP + H+ + Sedoheptulose 1,7-bisphosphate in the cytosol. Phosphofructokinase (s7p) (EC 2.7.1.11), encoded by WP_022749421.1 or WP_022750427.1.
- D-Glucose 6-phosphate + NADP+ <-> 6-phospho-D-glucono-1,5-lactone + H+ + NADPH in the cytosol. Glucose 6-phosphate dehydrogenase (EC 1.1.1.49), no gene assigned.
- 6-phospho-D-glucono-1,5-lactone + H2O -> 6-Phospho-D-gluconate + H+ in the cytosol. 6-phosphogluconolactonase (EC 3.1.1.31), encoded by WP_022747296.1.
- D-Glucose 6-phosphate <-> Beta D glucose 6 phosphate in the cytosol. Glucose 6 phosphate isomerase (EC 5.3.1.9), encoded by WP_022743710.1.
- Alpha-D-Ribose 5-phosphate <-> D-Ribulose 5-phosphate in the cytosol. Ribose-5-phosphate isomerase (EC 5.3.1.6), encoded by WP_022743815.1 or WP_022744317.1 or WP_041716095.1.
- D-Ribulose 5-phosphate <-> D-Xylulose 5-phosphate in the cytosol. Ribulose 5-phosphate 3-epimerase (EC 5.1.3.1), encoded by WP_022744659.1.